Cardiolipin Biosynthesis CL(8:0/a-15:0/a-17:0/a-17:0) (SMP0359285)

Organism: Homo sapiens
Category: Metabolite Pathway / Metabolic

Summary:
Cardiolipin (CL) is an important component of the inner mitochondrial membrane where it constitutes about 20% of the total lipid composition. It is essential for the optimal function of numerous enzymes that are involved in mitochondrial energy metabolism (Wikipedia). Cardiolipin biosynthesis occurs mainly in the mitochondria, but there also exists an alternative synthesis route for CDP-diacylglycerol that takes place in the endoplasmic reticulum. This second route may supplement this pathway. All membrane-localized enzymes are coloured dark green in the image. First, dihydroxyacetone phosphate (or glycerone phosphate) from glycolysis is used by the cytosolic enzyme glycerol-3-phosphate dehydrogenase [NAD(+)] to synthesize sn-glycerol 3-phosphate. Second, the mitochondrial outer membrane enzyme glycerol-3-phosphate acyltransferase esterifies an acyl-group to the sn-1 position of sn-glycerol 3-phosphate to form 1-acyl-sn-glycerol 3-phosphate (lysophosphatidic acid or LPA). Third, the enzyme 1-acyl-sn-glycerol-3-phosphate acyltransferase converts LPA into phosphatidic acid (PA or 1,2-diacyl-sn-glycerol 3-phosphate) by esterifying an acyl-group to the sn-2 position of the glycerol backbone. PA is then transferred to the inner mitochondrial membrane to continue cardiolipin synthesis. Fourth, magnesium-dependent phosphatidate cytidylyltransferase catalyzes the conversion of PA into CDP-diacylglycerol. Fifth, CDP-diacylglycerol--glycerol-3-phosphate 3-phosphatidyltransferase synthesizes phosphatidylglycerophosphate (PGP). Sixth, phosphatidylglycerophosphatase and protein-tyrosine phosphatase dephosphorylates PGP to form phosphatidylglycerol (PG). Last, cardiolipin synthase catalyzes the synthesis of cardiolipin by transferring a phosphatidyl group from a second CDP-diacylglycerol to PG. It requires a divalent metal cation cofactor.

Reactions among these elements:
1. Dihydroxyacetone phosphate + NADH => Glycerol 3-phosphate + NAD; catalysed by Glycerol-3-phosphate dehydrogenase [NAD(+)], cytoplasmic (GPD1)
2. Octanoyl-CoA + Glycerol 3-phosphate => Coenzyme A + LysoPA(8:0/0:0); catalysed by Glycerol-3-phosphate acyltransferase (GPAM)
3. LysoPA(8:0/0:0) + Anteisopentadecanoyl-CoA => Coenzyme A + PA(8:0/a-15:0); catalysed by 1-Acyl-sn-glycerol-3-phosphate acyltransferase epsilon

Proteins:
Glycerol-3-phosphate dehydrogenase [NAD(+)], cytoplasmic (GPD1, P21695); 1-Acyl-sn-glycerol-3-phosphate acyltransferase epsilon (AGPAT5, Q9NUQ2); Phosphatidate cytidylyltransferase 2 (CDS2, O95674); CDP-diacylglycerol--glycerol-3-phosphate 3-phosphatidyltransferase, mitochondrial (PGS1, Q32NB8); Phosphatidylglycerophosphatase and protein-tyrosine phosphatase 1 (PTPMT1, Q8WUK0); Cardiolipin synthase (CRLS1, Q9UJA2); Glycerol-3-phosphate acyltransferase

Genes in the diagram:
GPAM

Metabolites:
Anteisopentadecanoyl-CoA; CDP-DG(a-17:0/a-17:0); Coenzyme A; Cytidine monophosphate; Cytidine triphosphate; Dihydroxyacetone phosphate; Glycerol 3-phosphate; Hydrogen Ion; LysoPA(8:0/0:0); NAD; NADH; Octanoyl-CoA; PA(8:0/a-15:0); PG(16:0/16:0); Phosphate; Pyrophosphate; Water

References:
PMID 16678169, PMID 21173190, PMID 22409430, PMID 16460752, PMID 24549054, PMID 7772607, PMID 14702039, PMID 17974005